One subsystem of SRR9275272.asm1 (Gibbons-Lab/2021_microbiome_course_data), a genome-scale metabolic model of an organism or community that the file does not name: 6 reactions and 5 genes.
The model file names no subsystems; reactions are grouped by the subsystem or pathway that their identifiers have in BiGG, VMH, KEGG or MetaCyc, so a group may be only a fragment of its pathway.

1. Galactarate dehydratase, EC 4.2.1.42
   D Galactarate → 5 Dehydro 4 deoxy D glucarate + H2O  (cytosol)
   Genes: k141_46_24
   Rhea 16005, 16006; KEGG R05608; MetaNetX MNXR99955

2. 5 dehydro 4 deoxyglucarate dehydratase
   5 Dehydro 4 deoxy D glucarate + H+ → 2 5 Dioxopentanoate + CO2 + H2O  (cytosol)
   MetaNetX MNXR97069

3. Inositol catabolic reactions  lumped
   2-Inosose + ATP → ADP + Dihydroxyacetone phosphate + 2 H+ + Malonate semialdehyde  (cytosol)
   Genes: k141_61_287
   MetaNetX MNXR100843

4. Alpha N arabinofuranosidase
   Alpha L Arabinan + 3 H2O → 3 L-Arabinose  (extracellular space)
   Genes: k141_61_378
   MetaNetX MNXR100955

5. B phosphoglucomutase, EC 5.4.2.6
   Beta D glucose 6 phosphate ⇌ Beta D Glucose 1 phosphate  (cytosol)
   Genes: k141_54_49
   Rhea 20113, 20114; KEGG R02728; MetaNetX MNXR102549

6. Succinate dehydrogenase
   Flavin adenine dinucleotide reduced [cytosol] + 2 H+ [extracellular space] + Menaquinone 7 [cytosol] → Flavin adenine dinucleotide oxidized [cytosol] + 2 H+ [cytosol] + Menaquinol 7 [cytosol]
   Genes: k141_85_32
   MetaNetX MNXR104631

Genes: k141_46_24, k141_61_287, k141_61_378, k141_54_49, k141_85_32

Subsystem: Carbohydrates and related molecules